A KEGG organism pathway
Organism: Maylandia zebra (zebra mbuna) (Eukaryotes > Animals > Fishes > other Teleostei) (part 2 of 13)
Projected from a reference pathway through KEGG orthologs, so not all of it need apply to this organism.

[Reaction sequence 5]
15) (Glc)2 (GlcNAc)2 (Man)9 (PP-Dol)1 <=> (Glc)3 (GlcNAc)2 (Man)9 (PP-Dol)1. Dolichyl D-glucosyl phosphate + G10599 <=> Dolichyl phosphate + G00008 (R06264, EC 2.4.1.256). Catalysed by alpha-1,2-glucosyltransferase: alg10 (101470227).

[Reaction sequence 6]
1) Acetyl-CoA + Oxaloacetate <=> Citrate. Citrate + CoA <=> Acetyl-CoA + H2O + Oxaloacetate (R00351, EC 2.3.3.1). Catalysed by citrate synthase: cs (101471407).
2) Citrate <=> Isocitrate. Citrate <=> cis-Aconitate + H2O (R01325, EC 4.2.1.3). Catalysed by aconitate hydratase: aco2 (101465480), aco1 (101468582). Then: Isocitrate <=> cis-Aconitate + H2O (R01900, EC 4.2.1.3). Catalysed by aconitate hydratase: aco2, aco1. Alternatively: Citrate <=> Isocitrate (R01324, EC 4.2.1.3). Catalysed by aconitate hydratase: aco2, aco1.
3) Isocitrate <=> 2-Oxoglutarate. Isocitrate + NADP+ <=> Oxalosuccinate + NADPH + H+ (R01899, EC 1.1.1.42). Catalysed by isocitrate dehydrogenase: idh2 (101469091), 101476844, idh1 (101484123). Then: Oxalosuccinate <=> 2-Oxoglutarate + CO2 (R00268, EC 1.1.1.42). Catalysed by isocitrate dehydrogenase: idh2, 101476844, idh1. Alternatively: Isocitrate + NADP+ <=> 2-Oxoglutarate + CO2 + NADPH + H+ (R00267, EC 1.1.1.42). Catalysed by isocitrate dehydrogenase: idh2, 101476844, idh1. Alternatively: Isocitrate + NAD+ <=> 2-Oxoglutarate + CO2 + NADH + H+ (R00709, EC 1.1.1.41). Catalysed by isocitrate dehydrogenase (NAD+): 101472079, idh3b (101472301), idh3g (101475963), idh3a (101476539), 101487578.
4) 2-Oxoglutarate + Enzyme N6-(lipoyl)lysine => [Dihydrolipoyllysine-residue succinyltransferase] S-succinyldihydrolipoyllysine. 2-Oxoglutarate + Thiamin diphosphate <=> 3-Carboxy-1-hydroxypropyl-ThPP + CO2 (R00621, EC 1.2.4.2). Catalysed by 2-oxoglutarate dehydrogenase E1 component: ogdhl (101469737), ogdhb (101473303), ogdha (101476977). Then: 3-Carboxy-1-hydroxypropyl-ThPP + Enzyme N6-(lipoyl)lysine <=> [Dihydrolipoyllysine-residue succinyltransferase] S-succinyldihydrolipoyllysine + Thiamin diphosphate (R03316, EC 1.2.4.2). Catalysed by 2-oxoglutarate dehydrogenase E1 component: ogdhl, ogdhb, ogdha. Alternatively: 2-Oxoglutarate + Enzyme N6-(lipoyl)lysine <=> [Dihydrolipoyllysine-residue succinyltransferase] S-succinyldihydrolipoyllysine + CO2 (R01700, EC 1.2.4.2). Catalysed by 2-oxoglutarate dehydrogenase E1 component: ogdhl, ogdhb, ogdha.
5) [Dihydrolipoyllysine-residue succinyltransferase] S-succinyldihydrolipoyllysine => Succinyl-CoA + Enzyme N6-(dihydrolipoyl)lysine. Succinyl-CoA + Enzyme N6-(dihydrolipoyl)lysine <=> CoA + [Dihydrolipoyllysine-residue succinyltransferase] S-succinyldihydrolipoyllysine (R02570, EC 2.3.1.61). Catalysed by 2-oxoglutarate dehydrogenase E2 component (dihydrolipoamide succinyltransferase): dlst (101463781), dlst (101475697).
6) Enzyme N6-(dihydrolipoyl)lysine <=> Enzyme N6-(lipoyl)lysine. Enzyme N6-(dihydrolipoyl)lysine + NAD+ <=> Enzyme N6-(lipoyl)lysine + NADH + H+ (R07618, EC 1.8.1.4). Catalysed by dihydrolipoyl dehydrogenase: dld (101467432).
7) Succinyl-CoA <=> Succinate. GTP + Succinate + CoA <=> GDP + Orthophosphate + Succinyl-CoA (R00432, EC 6.2.1.4). Catalysed by succinyl-CoA synthetase alpha subunit: suclg1 (101470893); succinyl-CoA synthetase beta subunit: sucla2 (101474071), suclg2 (101482671). Alternatively: ITP + Succinate + CoA <=> IDP + Orthophosphate + Succinyl-CoA (R00727, EC 6.2.1.4). Catalysed by succinyl-CoA synthetase alpha subunit: suclg1; succinyl-CoA synthetase beta subunit: sucla2, suclg2.
8) Succinate <=> Fumarate. Quinone + Succinate <=> Hydroquinone + Fumarate (R02164, EC 1.3.5.1). Catalysed by succinate dehydrogenase (ubiquinone) flavoprotein subunit: sdha (101470960); succinate dehydrogenase (ubiquinone) iron-sulfur subunit: sdhb (101467156), 101478036; succinate dehydrogenase (ubiquinone) cytochrome b560 subunit: sdhc (101481845); succinate dehydrogenase (ubiquinone) membrane anchor subunit: sdhdb (101471207).
9) Fumarate <=> (S)-Malate. (S)-Malate <=> Fumarate + H2O (R01082, EC 4.2.1.2). Catalysed by fumarate hydratase, class II: fh (101480788).
10) (S)-Malate <=> Oxaloacetate. (S)-Malate + NAD+ <=> Oxaloacetate + NADH + H+ (R00342, EC 1.1.1.37). Catalysed by malate dehydrogenase: 101463565, mdh1ab (101468982); malate dehydrogenase: mdh2 (101483745).

[Reaction sequence 7]
1) beta-D-Glucose 6-phosphate <=> D-Glucono-1,5-lactone 6-phosphate. beta-D-Glucose 6-phosphate + NADP+ <=> D-Glucono-1,5-lactone 6-phosphate + NADPH + H+ (R02736, EC 1.1.1.363, 1.1.1.49). Catalysed by glucose-6-phosphate 1-dehydrogenase: 101473844, g6pd (101484387); hexose-6-phosphate dehydrogenase: h6pd (101464302). Alternatively: beta-D-Glucose 6-phosphate + NAD+ <=> D-Glucono-1,5-lactone 6-phosphate + NADH + H+ (R10907, EC 1.1.1.363). Catalysed by glucose-6-phosphate 1-dehydrogenase: 101473844, g6pd.
2) D-Glucono-1,5-lactone 6-phosphate <=> 6-Phospho-D-gluconate. D-Glucono-1,5-lactone 6-phosphate + H2O <=> 6-Phospho-D-gluconate (R02035, EC 3.1.1.31). Catalysed by 6-phosphogluconolactonase: pgls (101480022); hexose-6-phosphate dehydrogenase: h6pd.
3) 6-Phospho-D-gluconate <=> D-Ribulose 5-phosphate. 6-Phospho-D-gluconate + NADP+ <=> D-Ribulose 5-phosphate + CO2 + NADPH + H+ (R01528, EC 1.1.1.44). Catalysed by 6-phosphogluconate dehydrogenase: pgd (101465665). Alternatively: 6-Phospho-D-gluconate + NAD+ <=> D-Ribulose 5-phosphate + CO2 + NADH + H+ (R10221, EC 1.1.1.343). Catalysed by 6-phosphogluconate dehydrogenase: pgd.
4) D-Ribulose 5-phosphate <=> D-Xylulose 5-phosphate (R01529, EC 5.1.3.1). Catalysed by ribulose-phosphate 3-epimerase: rpe (101467395).
5) From the product of step 3: D-Ribulose 5-phosphate <=> D-Ribose 5-phosphate. D-Ribose 5-phosphate <=> D-Ribulose 5-phosphate (R01056, EC 5.3.1.6). Catalysed by ribose 5-phosphate isomerase A: rpia (101480113).
6) D-Ribose 5-phosphate + D-Xylulose 5-phosphate <=> Sedoheptulose 7-phosphate + D-Glyceraldehyde 3-phosphate. Sedoheptulose 7-phosphate + D-Glyceraldehyde 3-phosphate <=> D-Ribose 5-phosphate + D-Xylulose 5-phosphate (R01641, EC 2.2.1.1). Catalysed by transketolase: tktb (101465773), tkt (101476820), 101486295.
7) Sedoheptulose 7-phosphate + D-Glyceraldehyde 3-phosphate <=> D-Erythrose 4-phosphate + D-Fructose 6-phosphate (R08575, EC 2.2.1.2). Catalysed by transaldolase: taldo1 (101484262).
8) D-Erythrose 4-phosphate + D-Xylulose 5-phosphate <=> D-Fructose 6-phosphate + D-Glyceraldehyde 3-phosphate. D-Fructose 6-phosphate + D-Glyceraldehyde 3-phosphate <=> D-Erythrose 4-phosphate + D-Xylulose 5-phosphate (R01067, EC 2.2.1.1). Catalysed by transketolase: tktb, tkt, 101486295.
9) D-Fructose 6-phosphate <=> alpha-D-Glucose 6-phosphate. alpha-D-Glucose 6-phosphate <=> D-Fructose 6-phosphate (R13199, EC 5.3.1.9). Catalysed by glucose-6-phosphate isomerase: gpia (101479225), gpib (101483514).
10) alpha-D-Glucose 6-phosphate <=> beta-D-Glucose 6-phosphate (R02739, EC 5.3.1.9). Catalysed by glucose-6-phosphate isomerase: gpia, gpib.

[Reaction sequence 8]
1) alpha-D-Glucose <=> alpha-D-Glucose 6-phosphate. ATP + alpha-D-Glucose <=> ADP + alpha-D-Glucose 6-phosphate (R01786, EC 2.7.1.1, 2.7.1.2). Catalysed by hexokinase: 101463747, 101465309, 101482510, hk2 (101483058), hk1 (105941017); glucokinase: gck (101465626). Alternatively: alpha-D-Glucose + ADP <=> alpha-D-Glucose 6-phosphate + AMP (R09085, EC 2.7.1.147). Catalysed by ADP-dependent glucokinase: adpgk (101474188), adpgk2 (101475386), 112434311.
2) alpha-D-Glucose 6-phosphate <=> D-Fructose 6-phosphate. Reaction R13199 (gpia, gpib), as in step 9 of reaction sequence 7.
3) D-Fructose 6-phosphate <=> D-Fructose 1,6-bisphosphate. ATP + D-Fructose 6-phosphate <=> ADP + D-Fructose 1,6-bisphosphate (R00756, EC 2.7.1.11). Catalysed by 6-phosphofructokinase 1: pfkma (101466826), pfkpa (101472402), pfkmb (101482198), 101484184, pfkla (101487378).
4) D-Fructose 1,6-bisphosphate <=> Glycerone phosphate + D-Glyceraldehyde 3-phosphate (R01068, EC 4.1.2.13). Catalysed by fructose-bisphosphate aldolase, class I: aldocb (101463822), 101465268, aldoca (101475068), aldob (101487903), aldoab (112430017).
5) Glycerone phosphate <=> D-Glyceraldehyde 3-phosphate. D-Glyceraldehyde 3-phosphate <=> Glycerone phosphate (R01015, EC 5.3.1.1). Catalysed by triosephosphate isomerase (TIM): tpi1a (101464675), 101481823, 101482120.
6) D-Glyceraldehyde 3-phosphate <=> 3-Phospho-D-glyceroyl phosphate. D-Glyceraldehyde 3-phosphate + Orthophosphate + NAD+ <=> 3-Phospho-D-glyceroyl phosphate + NADH + H+ (R01061, EC 1.2.1.12). Catalysed by glyceraldehyde 3-phosphate dehydrogenase (phosphorylating): 101468360, gapdh (101474674); glyceraldehyde-3-phosphate dehydrogenase (phosphorylating), spermatogenic: gapdhs (101475903).
7) 3-Phospho-D-glyceroyl phosphate <=> 3-Phospho-D-glycerate. ATP + 3-Phospho-D-glycerate <=> ADP + 3-Phospho-D-glyceroyl phosphate (R01512, EC 2.7.2.3). Catalysed by phosphoglycerate kinase: pgk1 (101478612).
8) 3-Phospho-D-glycerate <=> 2-Phospho-D-glycerate. 2-Phospho-D-glycerate <=> 3-Phospho-D-glycerate (R01518, EC 5.4.2.11). Catalysed by 2,3-bisphosphoglycerate-dependent phosphoglycerate mutase: pgam2 (101470049), pgam1b (101472272), 101485731; bisphosphoglycerate/phosphoglycerate mutase: bpgm (101473870).
9) 2-Phospho-D-glycerate <=> Phosphoenolpyruvate. 2-Phospho-D-glycerate <=> Phosphoenolpyruvate + H2O (R00658, EC 4.2.1.11). Catalysed by enolase 1/2/3: 101464960, eno3 (101466037), eno1a (101474020), eno1b (101475133), eno2 (101480381); enolase 4: eno4 (101472421).
10) Phosphoenolpyruvate <=> Pyruvate. ATP + Pyruvate <=> ADP + Phosphoenolpyruvate (R00200, EC 2.7.1.40). Catalysed by pyruvate kinase: pkma (101466927), pkmb (101478637), pklr (101487503).

[Reaction sequence 9]
1) Dolichyl phosphate D-mannose + [Protein]-L-serine <=> (Man)1 (Ser/Thr)1. Dolichyl phosphate D-mannose + [Protein]-L-serine <=> Dolichyl phosphate + G13027 (R07620, EC 2.4.1.109). Catalysed by dolichyl-phosphate-mannose-protein mannosyltransferase: pomt1 (101469889), pomt2 (101479092).
2) (Man)1 (Ser/Thr)1 <=> (GlcNAc)1 (Man)1 (Ser/Thr)1. UDP-N-acetyl-D-glucosamine + G13027 <=> UDP + G13087 (R11407, EC 2.4.1.312). Catalysed by protein O-mannose beta-1,4-N-acetylglucosaminyltransferase: pomgnt2 (101467114).
3) (GlcNAc)1 (Man)1 (Ser/Thr)1 <=> O-mannose core M3. G13087 + UDP-N-acetyl-D-galactosamine <=> O-mannose core M3 + UDP (R12292, EC 2.4.1.313). Catalysed by beta-1,3-N-acetylgalactosaminyltransferase 2: b3galnt2 (101477300).
4) O-mannose core M3 <=> Phospho-core M3. O-mannose core M3 + ATP <=> Phospho-core M3 + ADP (R12293, EC 2.7.1.183). Catalysed by glycoprotein-mannosyl O6-kinase: pomk (101481202).
5) New starting compound: CTP + D-Ribitol 5-phosphate <=> CDP-ribitol. CTP + D-Ribitol 5-phosphate <=> Diphosphate + CDP-ribitol (R02921, EC 2.7.7.40). Catalysed by D-ribitol-5-phosphate cytidylyltransferase: crppa (101469765).
6) CDP-ribitol + Phospho-core M3 <=> (GalNAc)1 (GlcNAc)1 (Man)1 (Rib-ol)1 (P)2 (Ser/Thr)1. Phospho-core M3 + CDP-ribitol <=> G13093 + CMP (R12294, EC 2.7.8.-). Catalysed by fukutin: fktn (101477578).
7) (GalNAc)1 (GlcNAc)1 (Man)1 (Rib-ol)1 (P)2 (Ser/Thr)1 <=> (GalNAc)1 (GlcNAc)1 (Man)1 (Rib-ol)2 (P)3 (Ser/Thr)1. G13093 + CDP-ribitol <=> G13094 + CMP (R12295, EC 2.7.8.-). Catalysed by fukutin-related protein: fkrp (101473184).
8) (GalNAc)1 (GlcNAc)1 (Man)1 (Rib-ol)2 (P)3 (Ser/Thr)1 <=> (GalNAc)1 (GlcNAc)1 (Man)1 (Rib-ol)2 (Xyl)1 (P)3 (Ser/Thr)1. UDP-D-xylose + G13094 <=> UDP + G13095 (R12244, EC 2.4.2.61). Catalysed by alpha-dystroglycan beta1,4-xylosyltransferase: rxylt1 (101485151).
9) (GalNAc)1 (GlcNAc)1 (Man)1 (Rib-ol)2 (Xyl)1 (P)3 (Ser/Thr)1 <=> (GalNAc)1 (GlcA)1 (GlcNAc)1 (Man)1 (Rib-ol)2 (Xyl)1 (P)3 (Ser/Thr)1. G13095 + UDP-D-glucuronate <=> G13096 + UDP (R12296, EC 2.4.1.-). Catalysed by beta-1,4-glucuronyltransferase 1: b4gat1 (101481909).
10) (GalNAc)1 (GlcA)1 (GlcNAc)1 (Man)1 (Rib-ol)2 (Xyl)1 (P)3 (Ser/Thr)1 <=> (GalNAc)1 (GlcA)1 (GlcNAc)1 (Man)1 (Rib-ol)2 (Xyl)2 (P)3 (Ser/Thr)1. G13096 + UDP-D-xylose <=> G13097 + UDP (R12297, EC 2.4.2.-). Catalysed by glycosyltransferase-like protein LARGE: large1 (101478156), large2 (101480254).
11) (GalNAc)1 (GlcA)1 (GlcNAc)1 (Man)1 (Rib-ol)2 (Xyl)2 (P)3 (Ser/Thr)1 <=> (GalNAc)1 (GlcA)2 (GlcNAc)1 (Man)1 (Rib-ol)2 (Xyl)2 (P)3 (Ser/Thr)1. G13097 + UDP-D-glucuronate <=> G13098 + UDP (R12298, EC 2.4.1.-). Catalysed by glycosyltransferase-like protein LARGE: large1, large2.

[Reaction sequence 10 (genes listed for only part of it)]
1) 5-Phospho-alpha-D-ribose 1-diphosphate + L-Glutamine <=> 5-Phosphoribosylamine. 5-Phosphoribosylamine + Diphosphate + L-Glutamate <=> L-Glutamine + 5-Phospho-alpha-D-ribose 1-diphosphate + H2O (R01072, EC 2.4.2.14). Catalysed by amidophosphoribosyltransferase: ppat (101476639).
2) 5-Phosphoribosylamine <=> 5'-Phosphoribosylglycinamide. ATP + 5-Phosphoribosylamine + Glycine <=> ADP + Orthophosphate + 5'-Phosphoribosylglycinamide (R04144, EC 6.3.4.13). Catalysed by phosphoribosylamine--glycine ligase / phosphoribosylglycinamide formyltransferase / phosphoribosylformylglycinamidine cyclo-ligase: gart (101485338).
3) 5'-Phosphoribosylglycinamide <=> 5'-Phosphoribosyl-N-formylglycinamide. 10-Formyltetrahydrofolate + 5'-Phosphoribosylglycinamide <=> Tetrahydrofolate + 5'-Phosphoribosyl-N-formylglycinamide (R04325, EC 2.1.2.2). Catalysed by phosphoribosylamine--glycine ligase / phosphoribosylglycinamide formyltransferase / phosphoribosylformylglycinamidine cyclo-ligase: gart.
4) 5'-Phosphoribosyl-N-formylglycinamide <=> 2-(Formamido)-N1-(5'-phosphoribosyl)acetamidine. ATP + 5'-Phosphoribosyl-N-formylglycinamide + L-Glutamine + H2O <=> ADP + Orthophosphate + 2-(Formamido)-N1-(5'-phosphoribosyl)acetamidine + L-Glutamate (R04463, EC 6.3.5.3). Catalysed by phosphoribosylformylglycinamidine synthase: pfas (101477197).
5) 2-(Formamido)-N1-(5'-phosphoribosyl)acetamidine <=> Aminoimidazole ribotide. ATP + 2-(Formamido)-N1-(5'-phosphoribosyl)acetamidine <=> ADP + Orthophosphate + Aminoimidazole ribotide (R04208, EC 6.3.3.1). Catalysed by phosphoribosylamine--glycine ligase / phosphoribosylglycinamide formyltransferase / phosphoribosylformylglycinamidine cyclo-ligase: gart.
6) Aminoimidazole ribotide <=> 5-Carboxyamino-1-(5-phospho-D-ribosyl)imidazole. Reaction R07404. No gene is listed for this step.
7) 5-Carboxyamino-1-(5-phospho-D-ribosyl)imidazole <=> 1-(5-Phospho-D-ribosyl)-5-amino-4-imidazolecarboxylate. Reaction R07405. No gene is listed for this step.
Alternative to steps 6-7: Aminoimidazole ribotide <=> 1-(5-Phospho-D-ribosyl)-5-amino-4-imidazolecarboxylate. 1-(5-Phospho-D-ribosyl)-5-amino-4-imidazolecarboxylate <=> Aminoimidazole ribotide + CO2 (R04209, EC 4.1.1.21). Catalysed by phosphoribosylaminoimidazole carboxylase / phosphoribosylaminoimidazole-succinocarboxamide synthase: paics (101476340), 101482534, 106676564, 112431584.
8) 1-(5-Phospho-D-ribosyl)-5-amino-4-imidazolecarboxylate <=> 1-(5'-Phosphoribosyl)-5-amino-4-(N-succinocarboxamide)-imidazole. ATP + 1-(5-Phospho-D-ribosyl)-5-amino-4-imidazolecarboxylate + L-Aspartate <=> ADP + Orthophosphate + 1-(5'-Phosphoribosyl)-5-amino-4-(N-succinocarboxamide)-imidazole (R04591, EC 6.3.2.6). Catalysed by phosphoribosylaminoimidazole carboxylase / phosphoribosylaminoimidazole-succinocarboxamide synthase: paics, 101482534, 106676564, 112431584.
9) 1-(5'-Phosphoribosyl)-5-amino-4-(N-succinocarboxamide)-imidazole <=> 1-(5'-Phosphoribosyl)-5-amino-4-imidazolecarboxamide. 1-(5'-Phosphoribosyl)-5-amino-4-(N-succinocarboxamide)-imidazole <=> Fumarate + 1-(5'-Phosphoribosyl)-5-amino-4-imidazolecarboxamide (R04559, EC 4.3.2.2). Catalysed by adenylosuccinate lyase: adsl (101476836), 106675238, 106676928, 106676932, 112434709.
10) 1-(5'-Phosphoribosyl)-5-amino-4-imidazolecarboxamide <=> 1-(5'-Phosphoribosyl)-5-formamido-4-imidazolecarboxamide. 10-Formyltetrahydrofolate + 1-(5'-Phosphoribosyl)-5-amino-4-imidazolecarboxamide <=> Tetrahydrofolate + 1-(5'-Phosphoribosyl)-5-formamido-4-imidazolecarboxamide (R04560, EC 2.1.2.3). Catalysed by phosphoribosylaminoimidazolecarboxamide formyltransferase / IMP cyclohydrolase: atic (101473378).
11) 1-(5'-Phosphoribosyl)-5-formamido-4-imidazolecarboxamide <=> IMP. IMP + H2O <=> 1-(5'-Phosphoribosyl)-5-formamido-4-imidazolecarboxamide (R01127, EC 3.5.4.10). Catalysed by phosphoribosylaminoimidazolecarboxamide formyltransferase / IMP cyclohydrolase: atic.

[Reaction sequence 11]
1) L-Lysine <=> N6-(L-1,3-Dicarboxypropyl)-L-lysine. N6-(L-1,3-Dicarboxypropyl)-L-lysine + NADP+ + H2O <=> L-Lysine + 2-Oxoglutarate + NADPH + H+ (R00716, EC 1.5.1.8). Catalysed by alpha-aminoadipic semialdehyde synthase: aass (101483693).
2) N6-(L-1,3-Dicarboxypropyl)-L-lysine <=> L-2-Aminoadipate 6-semialdehyde. N6-(L-1,3-Dicarboxypropyl)-L-lysine + NAD+ + H2O <=> L-Glutamate + L-2-Aminoadipate 6-semialdehyde + NADH + H+ (R02313, EC 1.5.1.9). Catalysed by alpha-aminoadipic semialdehyde synthase: aass.
3) L-2-Aminoadipate 6-semialdehyde <=> L-2-Aminoadipate. L-2-Aminoadipate 6-semialdehyde + NAD+ + H2O <=> L-2-Aminoadipate + NADH + H+ (R03102, EC 1.2.1.31). Catalysed by aldehyde dehydrogenase family 7 member A1: aldh7a1 (101482988). Alternatively: L-2-Aminoadipate 6-semialdehyde + NADP+ + H2O <=> L-2-Aminoadipate + NADPH + H+ (R03103, EC 1.2.1.31). Catalysed by aldehyde dehydrogenase family 7 member A1: aldh7a1.
4) L-2-Aminoadipate <=> 2-Oxoadipate. L-2-Aminoadipate + 2-Oxoglutarate <=> 2-Oxoadipate + L-Glutamate (R01939, EC 2.6.1.39). Catalysed by kynurenine/2-aminoadipate aminotransferase: aadat (101487147).
5) 2-Oxoadipate + Enzyme N6-(lipoyl)lysine => [Dihydrolipoyllysine-residue succinyltransferase] S-glutaryldihydrolipoyllysine. 2-Oxoadipate + Enzyme N6-(lipoyl)lysine <=> [Dihydrolipoyllysine-residue succinyltransferase] S-glutaryldihydrolipoyllysine + CO2 (R01940, EC 1.2.4.-). Catalysed by 2-oxoadipate dehydrogenase E1 component: dhtkd1 (101480158). Alternatively: 2-Oxoadipate + Thiamin diphosphate <=> 4-Carboxy-1-hydroxybutyryl-ThPP + CO2 (R13166, EC 1.2.4.-). Catalysed by 2-oxoadipate dehydrogenase E1 component: dhtkd1. Then: 4-Carboxy-1-hydroxybutyryl-ThPP + Enzyme N6-(lipoyl)lysine <=> [Dihydrolipoyllysine-residue succinyltransferase] S-glutaryldihydrolipoyllysine + Thiamin diphosphate (R13167, EC 1.2.4.-). Catalysed by 2-oxoadipate dehydrogenase E1 component: dhtkd1.
6) [Dihydrolipoyllysine-residue succinyltransferase] S-glutaryldihydrolipoyllysine => Glutaryl-CoA. Glutaryl-CoA + Enzyme N6-(dihydrolipoyl)lysine <=> CoA + [Dihydrolipoyllysine-residue succinyltransferase] S-glutaryldihydrolipoyllysine (R02571, EC 2.3.1.61). Catalysed by 2-oxoglutarate dehydrogenase E2 component (dihydrolipoamide succinyltransferase): dlst.
Alternative to steps 5-6: 2-Oxoadipate <=> Glutaryl-CoA. 2-Oxoadipate + CoA + NAD+ <=> Glutaryl-CoA + CO2 + NADH + H+ (R01933, EC 1.2.1.-). Catalysed by dihydrolipoyl dehydrogenase: dld; 2-oxoglutarate dehydrogenase E2 component (dihydrolipoamide succinyltransferase): dlst; 2-oxoadipate dehydrogenase E1 component: dhtkd1.
7) New starting compound: Enzyme N6-(dihydrolipoyl)lysine <=> Enzyme N6-(lipoyl)lysine. Reaction R07618 (dld), as in step 6 of reaction sequence 6.
8) From the product of step 6: Glutaryl-CoA <=> Crotonoyl-CoA. Glutaryl-CoA + Electron-transferring flavoprotein <=> Crotonoyl-CoA + Reduced electron-transferring flavoprotein + CO2 (R02488, EC 1.3.8.6). Catalysed by glutaryl-CoA dehydrogenase: gcdhb (101471797), gcdha (101479842).
9) Crotonoyl-CoA <=> (S)-3-Hydroxybutanoyl-CoA. Reaction R03026 (echs1, ehhadh, hadhab, hadhaa), as in step 26 of reaction sequence 2.
10) (S)-3-Hydroxybutanoyl-CoA <=> Acetoacetyl-CoA. Reaction R01975 (hadh, ehhadh), as in step 27 of reaction sequence 2.

[Reaction sequence 12 (genes listed for only part of it)]
1) L-Methionine <=> S-Adenosyl-L-methionine. Orthophosphate + Diphosphate + S-Adenosyl-L-methionine <=> ATP + L-Methionine + H2O (R00177, EC 2.5.1.6). Catalysed by S-adenosylmethionine synthetase: mat2b (101464146), mat2al (101466580), mat1a (101477745), mat2ab (101478089), mat2aa (101482841), 101487602, 112429673.
2) S-Adenosyl-L-methionine <=> S-Adenosylmethioninamine. S-Adenosyl-L-methionine + H+ <=> S-Adenosylmethioninamine + CO2 (R00178, EC 4.1.1.50). Catalysed by S-adenosylmethionine decarboxylase: amd1 (101481703).
3) S-Adenosylmethioninamine <=> 5'-Methylthioadenosine. S-Adenosylmethioninamine + Putrescine <=> 5'-Methylthioadenosine + Spermidine (R01920, EC 2.5.1.16). Catalysed by spermidine synthase: srm (101486619).
4) 5'-Methylthioadenosine <=> 5-Methylthio-D-ribose. Reaction R01401. No gene is listed for this step.
5) 5-Methylthio-D-ribose <=> S-Methyl-5-thio-D-ribose 1-phosphate. Reaction R04143. No gene is listed for this step.
Alternative to steps 4-5: 5'-Methylthioadenosine <=> S-Methyl-5-thio-D-ribose 1-phosphate. 5'-Methylthioadenosine + Orthophosphate <=> Adenine + S-Methyl-5-thio-D-ribose 1-phosphate (R01402, EC 2.4.2.28). Catalysed by 5'-methylthioadenosine phosphorylase: mtap (101472535); purine-nucleoside/S-methyl-5'-thioadenosine phosphorylase / adenosine deaminase: lacc1 (101477327).
6) S-Methyl-5-thio-D-ribose 1-phosphate <=> S-Methyl-5-thio-D-ribulose 1-phosphate (R04420, EC 5.3.1.23). Catalysed by methylthioribose-1-phosphate isomerase: mri1 (101465585).
7) S-Methyl-5-thio-D-ribulose 1-phosphate <=> 2,3-Diketo-5-methylthiopentyl-1-phosphate. S-Methyl-5-thio-D-ribulose 1-phosphate <=> 2,3-Diketo-5-methylthiopentyl-1-phosphate + H2O (R07392, EC 4.2.1.109). Catalysed by methylthioribulose-1-phosphate dehydratase: apip (101470528).
8) 2,3-Diketo-5-methylthiopentyl-1-phosphate <=> 2-Hydroxy-3-keto-5-methylthiopentenyl-1-phosphate. Reaction R07393. No gene is listed for this step.
9) 2-Hydroxy-3-keto-5-methylthiopentenyl-1-phosphate <=> 1,2-Dihydroxy-5-(methylthio)pent-1-en-3-one. Reaction R07394. No gene is listed for this step.
Alternative to steps 8-9: 2,3-Diketo-5-methylthiopentyl-1-phosphate <=> 1,2-Dihydroxy-5-(methylthio)pent-1-en-3-one. 2,3-Diketo-5-methylthiopentyl-1-phosphate + H2O <=> 1,2-Dihydroxy-5-(methylthio)pent-1-en-3-one + Orthophosphate (R07395, EC 3.1.3.77). Catalysed by enolase-phosphatase E1: enoph1 (101466298).
10) 1,2-Dihydroxy-5-(methylthio)pent-1-en-3-one <=> 4-Methylthio-2-oxobutanoic acid. 1,2-Dihydroxy-5-(methylthio)pent-1-en-3-one + Oxygen <=> 4-Methylthio-2-oxobutanoic acid + Formate (R07364, EC 1.13.11.54). Catalysed by 1,2-dihydroxy-3-keto-5-methylthiopentene dioxygenase: adi1 (101476590).
11) 4-Methylthio-2-oxobutanoic acid <=> L-Methionine. 4-Methylthio-2-oxobutanoic acid + L-Glutamate <=> L-Methionine + 2-Oxoglutarate (R07396, EC 2.6.1.5). Catalysed by tyrosine aminotransferase: tat (101484403).

[Reaction sequence 13]
1) L-Leucine <=> 4-Methyl-2-oxopentanoate. L-Leucine + 2-Oxoglutarate <=> 4-Methyl-2-oxopentanoate + L-Glutamate (R01090, EC 2.6.1.42). Catalysed by branched-chain amino acid aminotransferase: bcat2 (101485072), bcat1 (101486418).
2) 4-Methyl-2-oxopentanoate + Enzyme N6-(lipoyl)lysine => [Dihydrolipoyllysine-residue (2-methylpropanoyl)transferase] S-(3-methylbutanoyl)dihydrolipoyllysine. 4-Methyl-2-oxopentanoate + Thiamin diphosphate <=> 3-Methyl-1-hydroxybutyl-ThPP + CO2 (R07601, EC 1.2.4.4). Catalysed by 2-oxoisovalerate dehydrogenase E1 component subunit alpha: bckdha (101474711); 2-oxoisovalerate dehydrogenase E1 component subunit beta: bckdhb (101482476). Then: 3-Methyl-1-hydroxybutyl-ThPP + Enzyme N6-(lipoyl)lysine <=> [Dihydrolipoyllysine-residue (2-methylpropanoyl)transferase] S-(3-methylbutanoyl)dihydrolipoyllysine + Thiamin diphosphate (R07602, EC 1.2.4.4). Catalysed by 2-oxoisovalerate dehydrogenase E1 component subunit alpha: bckdha; 2-oxoisovalerate dehydrogenase E1 component subunit beta: bckdhb.
3) [Dihydrolipoyllysine-residue (2-methylpropanoyl)transferase] S-(3-methylbutanoyl)dihydrolipoyllysine <=> 3-Methylbutanoyl-CoA + Enzyme N6-(dihydrolipoyl)lysine. 3-Methylbutanoyl-CoA + Enzyme N6-(dihydrolipoyl)lysine <=> CoA + [Dihydrolipoyllysine-residue (2-methylpropanoyl)transferase] S-(3-methylbutanoyl)dihydrolipoyllysine (R04097, EC 2.3.1.168). Catalysed by 2-oxoisovalerate dehydrogenase E2 component (dihydrolipoyl transacylase): dbt (101468216).
4) Enzyme N6-(dihydrolipoyl)lysine <=> Enzyme N6-(lipoyl)lysine. Reaction R07618 (dld), as in step 6 of reaction sequence 6.
5) From the product of step 3: 3-Methylbutanoyl-CoA <=> 3-Methylcrotonyl-CoA. 3-Methylbutanoyl-CoA + FAD <=> 3-Methylcrotonyl-CoA + FADH2 (R04095, EC 1.3.8.4, 1.3.8.7). Catalysed by acyl-CoA dehydrogenase: acadm; isovaleryl-CoA dehydrogenase: ivd (101475991).
6) 3-Methylcrotonyl-CoA <=> 3-Methylglutaconyl-CoA. ATP + 3-Methylcrotonyl-CoA + HCO3- <=> ADP + Orthophosphate + 3-Methylglutaconyl-CoA (R04138, EC 6.4.1.4). Catalysed by 3-methylcrotonyl-CoA carboxylase alpha subunit: mccc1 (101486350); 3-methylcrotonyl-CoA carboxylase beta subunit: mccc2 (101476209), si:ch211-198n5.11 (101479840).
7) 3-Methylglutaconyl-CoA <=> (S)-3-Hydroxy-3-methylglutaryl-CoA. (S)-3-Hydroxy-3-methylglutaryl-CoA <=> 3-Methylglutaconyl-CoA + H2O (R02085, EC 4.2.1.18). Catalysed by methylglutaconyl-CoA hydratase: 101467889, auh (101474898), 112429671, 112431933, 143416645.
8) (S)-3-Hydroxy-3-methylglutaryl-CoA <=> Acetoacetate. (S)-3-Hydroxy-3-methylglutaryl-CoA <=> Acetyl-CoA + Acetoacetate (R01360, EC 4.1.3.4). Catalysed by hydroxymethylglutaryl-CoA lyase: hmgcl (101470366), hmgcll1 (101474869).

[Reaction sequence 14]
1) 1-Phosphatidyl-D-myo-inositol <=> (GlcNAc)1 (Ino-P)1. UDP-N-acetyl-D-glucosamine + 1-Phosphatidyl-D-myo-inositol <=> UDP + G00143 (R05916, EC 2.4.1.198). Catalysed by phosphatidylinositol N-acetylglucosaminyltransferase subunit A: piga (101477271); phosphatidylinositol N-acetylglucosaminyltransferase subunit H: pigh (101469334); phosphatidylinositol N-acetylglucosaminyltransferase subunit C: pigc (101466464); phosphatidylinositol N-acetylglucosaminyltransferase subunit Q: pigq (101484525); phosphatidylinositol N-acetylglucosaminyltransferase subunit P: pigp (101486964); dolichol phosphate-mannose biosynthesis regulatory protein: dpm2 (101483806); phosphatidylinositol N-acetylglucosaminyltransferase subunit Y: pigy (101484975).
2) (GlcNAc)1 (Ino-P)1 <=> (GlcN)1 (Ino-P)1. G00143 + H2O <=> G00144 + Acetate (R05917, EC 3.5.1.89). Catalysed by N-acetylglucosaminylphosphatidylinositol deacetylase: pigl (101469666).
3) (GlcN)1 (Ino-P)1 <=> (GlcN)1 (Ino(acyl)-P)1. G00144 + Palmitoyl-CoA <=> G00145 + CoA (R05918, EC 2.3.-.-). Catalysed by glucosaminylphosphatidylinositol acyltransferase: pigw (101475959).
4) (GlcN)1 (Ino(acyl)-P)1 <=> (GlcN)1 (Ino(acyl)-P)1 (Man)1. Dolichyl phosphate D-mannose + G00145 <=> Dolichyl phosphate + G00146 (R05919, EC 2.4.1.-). Catalysed by GPI mannosyltransferase 1 subunit M: pigm (101477566); GPI mannosyltransferase 1 subunit X: pigx (101482541).
5) (GlcN)1 (Ino(acyl)-P)1 (Man)1 <=> (GlcN)1 (Ino(acyl)-P)1 (Man)2. G00146 + Dolichyl phosphate D-mannose <=> G13128 + Dolichyl phosphate (R12350, EC 2.4.1.-). Catalysed by GPI mannosyltransferase 2: pigv (101485003).
6) (GlcN)1 (Ino(acyl)-P)1 (Man)2 <=> (GlcN)1 (Ino(acyl)-P)1 (Man)2 (EtN)1 (P)1. G13128 + Phosphatidylethanolamine <=> G00148 + 1,2-Diacyl-sn-glycerol (R12351, EC 2.7.-.-). Catalysed by GPI ethanolamine phosphate transferase 1: pign (101466317).
7) (GlcN)1 (Ino(acyl)-P)1 (Man)2 (EtN)1 (P)1 <=> (GlcN)1 (Ino(acyl)-P)1 (Man)3 (EtN)1 (P)1. Dolichyl phosphate D-mannose + G00148 <=> Dolichyl phosphate + G00149 (R05922, EC 2.4.1.-). Catalysed by GPI mannosyltransferase 3: pigb (101479294).
8) (GlcN)1 (Ino(acyl)-P)1 (Man)3 (EtN)1 (P)1 <=> (GlcN)1 (Ino(acyl)-P)1 (Man)3 (EtN)2 (P)2. Phosphatidylethanolamine + G00149 <=> 1,2-Diacyl-sn-glycerol + G13044 (R08107, EC 2.7.-.-). Catalysed by GPI ethanolamine phosphate transferase 2/3 subunit F: pigf (101483032); GPI ethanolamine phosphate transferase 3 subunit O: pigo (101464349).
9) (GlcN)1 (Ino(acyl)-P)1 (Man)3 (EtN)2 (P)2 <=> (GlcN)1 (Ino(acyl)-P)1 (Man)3 (EtN)3 (P)3. Phosphatidylethanolamine + G13044 <=> 1,2-Diacyl-sn-glycerol + G13152 (R12702, EC 2.7.-.-). Catalysed by GPI ethanolamine phosphate transferase 2/3 subunit F: pigf; ethanolamine phosphate transferase 2 subunit G: pigg (101467731).

[Reaction sequence 15]
1) Oxaloacetate <=> Phosphoenolpyruvate. GTP + Oxaloacetate <=> GDP + Phosphoenolpyruvate + CO2 (R00431, EC 4.1.1.32). Catalysed by phosphoenolpyruvate carboxykinase (GTP): pck2 (101468054), pck1 (101482306). Alternatively: ITP + Oxaloacetate <=> IDP + Phosphoenolpyruvate + CO2 (R00726, EC 4.1.1.32). Catalysed by phosphoenolpyruvate carboxykinase (GTP): pck2, pck1.
2) Phosphoenolpyruvate <=> 2-Phospho-D-glycerate. Reaction R00658 (101464960, eno3, eno1a, eno1b, eno2, eno4), as in step 9 of reaction sequence 8.
3) 2-Phospho-D-glycerate <=> 3-Phospho-D-glycerate. Reaction R01518 (pgam2, pgam1b, 101485731, bpgm), as in step 8 of reaction sequence 8.
4) 3-Phospho-D-glycerate <=> 3-Phospho-D-glyceroyl phosphate. Reaction R01512 (pgk1), as in step 7 of reaction sequence 8.
5) 3-Phospho-D-glyceroyl phosphate <=> D-Glyceraldehyde 3-phosphate. Reaction R01061 (101468360, gapdh, gapdhs), as in step 6 of reaction sequence 8.
6) D-Glyceraldehyde 3-phosphate <=> Glycerone phosphate. Reaction R01015 (tpi1a, 101481823, 101482120), as in step 5 of reaction sequence 8.
7) Glycerone phosphate + D-Glyceraldehyde 3-phosphate <=> D-Fructose 1,6-bisphosphate. Reaction R01068 (aldocb, 101465268, aldoca, aldob, aldoab), as in step 4 of reaction sequence 8.
8) D-Fructose 1,6-bisphosphate <=> D-Fructose 6-phosphate. D-Fructose 1,6-bisphosphate + H2O <=> D-Fructose 6-phosphate + Orthophosphate (R00762, EC 3.1.3.11). Catalysed by fructose-1,6-bisphosphatase I: fbp1a (101482449), 101482731, fbp1b (101486973), fbp2 (112430043).

[Reaction sequence 16]
1) (GlcNAc)3 (Man)5 (Asn)1 <=> (GlcNAc)3 (Man)3 (Asn)1. G00013 + 2 H2O <=> G00014 + 2 alpha-D-Mannose (R05984, EC 3.2.1.114). Catalysed by alpha-mannosidase II: 101474154, man2a2 (101483319).
2) (GlcNAc)3 (Man)3 (Asn)1 <=> (GlcNAc)4 (Man)3 (Asn)1. UDP-N-acetyl-D-glucosamine + G00014 <=> UDP + G00015 (R05985, EC 2.4.1.143). Catalysed by alpha-1,6-mannosyl-glycoprotein beta-1,2-N-acetylglucosaminyltransferase: mgat2 (101475602), si:ch73-91k6.2 (101487794).
3) (GlcNAc)4 (Man)3 (Asn)1 <=> (GlcNAc)5 (Man)3 (Asn)1. UDP-N-acetyl-D-glucosamine + G00015 <=> UDP + G00019 (R05986, EC 2.4.1.144). Catalysed by beta-1,4-mannosyl-glycoprotein beta-1,4-N-acetylglucosaminyltransferase: mgat3b (101485628).
4) From the product of step 2: (GlcNAc)4 (Man)3 (Asn)1 <=> (GlcNAc)5 (Man)3 (Asn)1. UDP-N-acetyl-D-glucosamine + G00015 <=> UDP + G00020 (R05987, EC 2.4.1.145). Catalysed by alpha-1,3-mannosylglycoprotein beta-1,4-N-acetylglucosaminyltransferase A/B: mgat4a (101470408), zgc:154054 (101485183), mgat4b (101487264).
5) (GlcNAc)5 (Man)3 (Asn)1 <=> (GlcNAc)6 (Man)3 (Asn)1. UDP-N-acetyl-D-glucosamine + G00020 <=> UDP + G00021 (R05991, EC 2.4.1.155). Catalysed by alpha-1,3(6)-mannosylglycoprotein beta-1,6-N-acetyl-glucosaminyltransferase: mgat5 (101481161); mannosyl alpha-1,6-glycoprotein beta-1,6-N-acetyl-glucosaminyltransferase, isozyme B: 101479752, mgat5b (101480711).

Name of this pathway: Metabolic pathways - Maylandia zebra (zebra mbuna)
KEGG pathway mze01100
